One subsystem of 28152.31 (emmamglass/ProbioticsAndWomensHealth), a genome-scale metabolic model of Yersinia kristensenii: 7 reactions and 10 genes.
The model file names no subsystems; reactions are grouped by the subsystem or pathway that their identifiers have in BiGG, VMH, KEGG or MetaCyc, so a group may be only a fragment of its pathway.
The model names genes by KEGG entries, such as yfr:AW19_1926. These are probably homologs, not this organism's own genes.

reaction | equation | compartment | EC | gene rule | PMID
3-hydroxypimeloyl-CoA:NAD+ oxidoreductase | 3-Hydroxypimelyl-CoA + NAD <-> 3-Ketopimelyl-CoA + NADH + H+ | cytosol | 1.1.1.259 | yfr:AW19_1926 or yfr:AW19_2936 | -
dicarboxylate 3oxoacyl-coa thiolase (c7:0) | 3-Ketopimelyl-CoA + CoA <-> Acetyl-CoA + Glutaryl-CoA | cytosol | 2.3.1.- | yfr:AW19_2937 or yfr:AW19_1927 | -
4-Carboxymuconolactone carboxy-lyase | 4-Carboxymuconolactone + H+ -> CO2 + 3-oxoadipate-enol-lactone | cytosol | 4.1.1.44 | rhy:RD110_24780 or fmi:F0R74_09860 or gur:Gura_4370 | -
4-Carboxymethylbut-3-en-4-olide enol-lactonohydrolase | 3-oxoadipate-enol-lactone + H2O <-> 3-Oxoadipate + H+ | cytosol | 3.1.1.24 | scya:EJ357_45250 | -
4-oxalocrotonate tautomerase | 2-Hydroxymuconate <-> 4-Oxalocrotonate | cytosol | 5.3.2.-, 5.3.2.6 | yen:YE4064 | -
4-Hydroxy-4-Methyl-2-Oxoglutarate Pyruvate-Lyase (Pyruvate-Forming) | Parapyruvate <-> 2 Pyruvate | cytosol | 4.1.3.17 | mll:B1R94_23490 | -
4-Carboxy-4-Hydroxy-2-Oxoadipate Oxaloacetate-Lyase (Pyruvate-Forming) | 4-Carboxy-4-hydroxy-2-oxoadipate <-> Pyruvate + Oxaloacetate | cytosol | 4.1.3.17 | mll:B1R94_23490 | -

Genes: scya:EJ357_45250, yfr:AW19_2937, yfr:AW19_1927, yfr:AW19_1926, yfr:AW19_2936, rhy:RD110_24780, fmi:F0R74_09860, gur:Gura_4370, yen:YE4064, mll:B1R94_23490

Subsystem: Benzoate degradation